Organism: Homo sapiens
Category: Metabolic

Description
A triglyceride (TG, triacylglycerol, TAG, or triacylglyceride) is an ester derived from glycerol and three fatty acids. Triglycerides are the main constituents of body fat in humans and other animals, as well as vegetable fat. They are also present in the blood to enable the bidirectional transference of adipose fat and blood glucose from the liver, and are a major component of human skin oils. (Wikipedia) De novo biosynthesis of triglycerides is also known as the phosphatidic acid pathway, and it is mainly associated with the liver and adipose tissue. All membrane-localized enzymes are coloured dark green in the image. First, dihydroxyacetone phosphate (or glycerone phosphate) from glycolysis is used by the cytosolic enzyme glycerol-3-phosphate dehydrogenase [NAD(+)] to synthesize sn-glycerol 3-phosphate. Second, the mitochondrial outer membrane enzyme glycerol-3-phosphate acyltransferase esterifies an acyl-group to the sn-1 position of sn-glycerol 3-phosphate to form 1-acyl-sn-glycerol 3-phosphate (lysophosphatidic acid or LPA). The next three steps are localized to the endoplasmic reticulum membrane. The enzyme 1-acyl-sn-glycerol-3-phosphate acyltransferase converts LPA into phosphatidic acid (1,2-diacyl-sn-glycerol 3-phosphate) by esterifying an acyl-group to the sn-2 position of the glycerol backbone. Next, magnesium-dependent phosphatidate phosphatase catalyzes the conversion of phosphatidic acid into diacylglycerol. Last, the enzyme diacylglycerol O-acyltransferase synthesizes triacylglycerol from diacylglycerol and a fatty acyl-CoA.

Proteins
Glycerol-3-phosphate acyltransferase 1, mitochondrial (GPAM, Q9HCL2); Glycerol-3-phosphate dehydrogenase [NAD(+)], cytoplasmic (GPD1, P21695); 1-acyl-sn-glycerol-3-phosphate acyltransferase alpha (AGPAT1, Q99943); Diacylglycerol O-acyltransferase 1 (DGAT1, O75907); Phosphatidate phosphatase LPIN1 (LPIN1, Q14693)

Metabolites
Anteisoheneicosanoyl-CoA; Coenzyme A; DG(a-21:0/i-15:0/0:0); Dihydroxyacetone phosphate; Glycerol 3-phosphate; Hydrogen Ion; Isononadecanoyl-CoA; Isopentadecanoyl-CoA; LPA(a-21:0/0:0); NAD; NADH; PA(a-21:0/i-15:0); Phosphate; TG(a-21:0/i-15:0/i-19:0); Water

Reactions
1. NADH + Dihydroxyacetone phosphate + Hydrogen Ion => NAD + Glycerol 3-phosphate; enzyme: Glycerol-3-phosphate dehydrogenase [NAD(+)], cytoplasmic (GPD1)
2. Anteisoheneicosanoyl-CoA + Glycerol 3-phosphate => Coenzyme A + LPA(a-21:0/0:0); enzyme: Glycerol-3-phosphate acyltransferase 1, mitochondrial (GPAM)
3. Isopentadecanoyl-CoA + LPA(a-21:0/0:0) => Coenzyme A + PA(a-21:0/i-15:0); enzyme: 1-acyl-sn-glycerol-3-phosphate acyltransferase alpha (AGPAT1)
4. PA(a-21:0/i-15:0) + Water => DG(a-21:0/i-15:0/0:0) + Phosphate; enzyme: Phosphatidate phosphatase LPIN1 (LPIN1)
5. Isononadecanoyl-CoA + DG(a-21:0/i-15:0/0:0) => Coenzyme A + TG(a-21:0/i-15:0/i-19:0); enzyme: Diacylglycerol O-acyltransferase 1 (DGAT1)

Linked pathways
Glycolysis via Dihydroxyacetone phosphate

References
PMID 18238778, PMID 21873652, PMID 16214399, PMID 8944226, PMID 24549054, PMID 7772607, PMID 14702039, PMID 17974005

Pathway: De Novo Triacylglycerol Biosynthesis TG(a-21:0/i-15:0/i-19:0) (SMP0038498, PW039402)